Path2Models BMID000000140569: Lipoic acid metabolism
Organism: Synechococcus sp. (strain CC9605)
6 reactions and 4 genes.
The model assigns no subsystems; reactions are grouped by the KEGG pathway of their KEGG reaction, so a group may be only a fragment of its pathway. Arrows are two-way because the pipeline did not curate directions.

reaction | equation | compartment | EC | gene rule | PMID
MNXR60509_i: R07771 | AMP + a [lipoyl-carrier protein] N6-lipoyl-L-lysine <=> lipoyl-AMP(1-) + apoprotein | intracellular | 2.7.7.63 | Syncc9605_0735 | -
MNXR8719_i: ATP:lipoate adenylyltransferase | H(+) + lipoate + ATP <=> diphosphate(3-) + lipoyl-AMP(1-) | intracellular | 2.7.7.63 | Syncc9605_0735 | -
MNXR60508_i: lipoyl-[acp]:protein N6-lipoyltransferase | holo-[acyl-carrier protein] + a [lipoyl-carrier protein] N6-lipoyl-L-lysine <=> Lipoyl-[acp] + apoprotein | intracellular | 2.3.1.181 | Syncc9605_2012 | -
MNXR60507_i: octanoyl-[acp]:sulfur sulfurtransferase | 2 5'-deoxyadenosine + 2 L-methionine zwitterion + Lipoyl-[acp] <=> 2 S-adenosyl-L-methionine + 2 a sulfur acceptor + octanoyl-[acyl-carrier protein] | intracellular | 2.8.1.8 | Syncc9605_0328 or Syncc9605_1638 | -
MNXR60506_i: protein N6-(octanoyl)lysine:sulfur sulfurtransferase | 2 5'-deoxyadenosine + 2 L-methionine zwitterion + a [lipoyl-carrier protein] N6-lipoyl-L-lysine <=> 2 S-adenosyl-L-methionine + Protein N6-(octanoyl)lysine + 2 a sulfur acceptor | intracellular | 2.8.1.8 | Syncc9605_0328 or Syncc9605_1638 | -
MNXR48828_i: octanoyl-[acp]:protein N6-octanoyltransferase | apoprotein + octanoyl-[acyl-carrier protein] <=> Protein N6-(octanoyl)lysine + holo-[acyl-carrier protein] | intracellular | 2.3.1.181 | Syncc9605_2012 | -